filtered-Reactions.tbl (DriesClose/Validation-PaRMMoSaHN): brassinolide biosynthesis I
Organism: an organism or community that the file does not name
8 reactions and 2 genes.

- H+ + NADPH + Progesterone => NADP + 5alpha-Pregnane-3,20-dione in the cytosol. 5alpha-pregnane-3,20-dione:NADP+ 5-oxidoreductase (EC 1.3.1.22, 1.3.1.4, 1.3.1.30), encoded by MAHDIM_03265.
- H+ + NADPH + Cholestenone => NADP + 5alpha-Cholestan-3-one in the cytosol. 5alpha-cholestan-3-one:NADP+ delta4-oxidoreductase (EC 1.3.1.22, 1.3.1.4, 1.3.1.30), encoded by MAHDIM_03265.
- H+ + NADPH + Cortisone => NADP + 4,5alpha-Dihydrocortisone in the cytosol. 4,5alpha-dihydrocortisone:NADP+ delta4-oxidoreductase (EC 1.3.1.22, 1.3.1.4, 1.3.1.30), encoded by MAHDIM_03265.
- H+ + NADPH + DOC => NADP + Allopregnane-21-ol-3,20-dione in the cytosol. 5alpha-Dihydrodeoxycorticosterone:NADP+ 5-oxidoreductase (EC 1.3.1.22, 1.3.1.4, 1.3.1.30), encoded by MAHDIM_03265.
- NAD + Isolithocholate <=> H+ + NADH + 3-Oxo-5beta-cholanate in the cytosol. 3beta-hydroxycholanate 3-dehydrogenase (NAD+) forming isoLCA (EC 1.1.1.357), encoded by MAHDIM_04720.
- NADP + Isolithocholate <=> H+ + NADPH + 3-Oxo-5beta-cholanate in the cytosol. 3beta-hydroxycholanate 3-dehydrogenase (NADP+) forming isoLCA (EC 1.1.1.357), encoded by MAHDIM_04720.
- NAD + 3beta,12alpha-dihydroxy-5beta-cholan-24-oate <=> H+ + NADH + (5beta,12alpha)-12-hydroxy-3-oxocholan-24-oate in the cytosol. 3beta-hydroxycholanate 3-dehydrogenase (NAD+) forming isoDCA (EC 1.1.1.357), encoded by MAHDIM_04720.
- NADP + 3beta,12alpha-dihydroxy-5beta-cholan-24-oate <=> H+ + NADPH + (5beta,12alpha)-12-hydroxy-3-oxocholan-24-oate in the cytosol. 3beta-hydroxycholanate 3-dehydrogenase (NADP+) forming isoDCA (EC 1.1.1.357), encoded by MAHDIM_04720.

Genes: MAHDIM_03265, MAHDIM_04720